Model Exported from COBRA Toolbox (hongzhonglu/yeast_GEM_multi_omics_analysis): genome-scale metabolic model of Saccharomyces cerevisiae S288C
File BY4741_Stressed_1784042160_C50_BY87.xml in the GitHub repository hongzhonglu/yeast_GEM_multi_omics_analysis.

The model has 2258 reactions, 2106 metabolites and 635 genes. Metabolites by compartment: cytoplasm 2106.

Subsystems (reactions, genes):
- Exchange reaction: 273, 0
- SLIME reaction: 188, 0
- Transport [c, e]: 174, 67
- Transport [c, m]: 97, 17
- Sphingoglycolipid metabolism: 80, 1
- Transport [erm, lp]: 78, 0
- Transport [c, erm]: 72, 3
- Glycerolipid metabolism: 67, 22
- Sphingolipid metabolism: 64, 5
- Glycerophospholipid metabolism: 55, 12
- Purine metabolism: 54, 33
- Transport [c, n]: 49, 0
- Inositol phosphate metabolism: 48, 12
- Pyrimidine metabolism: 44, 21
- Transport [ce, erm]: 44, 0
- Transport [er, g]: 40, 0
- Transport [erm, vm]: 40, 0
- Transport [c, lp]: 34, 0
- Transport [erm, mm]: 30, 0
- Transport [c, ce]: 29, 2
- Transport [c, v]: 28, 4
- Terpenoid backbone biosynthesis: 27, 10
- Transport [c, er]: 27, 3
- Transport [c, p]: 26, 0
- Transport [erm, gm]: 24, 0
- Glycine, serine and threonine metabolism: 22, 20
- tRNA metabolism: 21, 23
- Glycolysis / gluconeogenesis: 20, 38
- Phenylalanine, tyrosine and tryptophan biosynthesis: 18, 13
- Steroid biosynthesis: 18, 14
- Cysteine and methionine metabolism: 17, 18
- Valine, leucine and isoleucine metabolism: 17, 10
- Arginine and proline metabolism: 17, 12
- Citrate cycle (TCA cycle): 17, 24
- Alanine, aspartate and glutamate metabolism: 14, 16
- Transport [c, mm]: 14, 0
- Tryptophan metabolism: 13, 12
- Pentose phosphate pathway: 13, 19
- Transport [c, vm]: 13, 0
- Starch and sucrose metabolism: 12, 21
- Riboflavin metabolism: 12, 13
- Transport [c, g]: 12, 1
- Dipeptidases: 12, 3
- Fatty acid ester pathway: 12, 14
- Sulfur metabolism: 11, 9
- Oxidative phosphorylation: 11, 54
- Histidine metabolism: 10, 7
- Porphyrin and chlorophyll metabolism: 10, 12
- Biosynthesis of unsaturated fatty acids: 10, 2
- Pantothenate and coa biosynthesis: 9, 10
- Folate biosynthesis: 9, 7
- Tyrosine metabolism: 9, 5
- Growth: 9, 0
- Lysine metabolism: 8, 13
- Complex alcohol metabolism: 8, 10
- Nicotinate and nicotinamide metabolism: 8, 10
- Arginine biosynthesis: 8, 7
- Alternate carbon metabolism: 8, 5
- Thiamine metabolism: 8, 5
- Transport [erm, n]: 8, 0
- Transport [vm, gm]: 8, 0
- Transport [vm, ce]: 8, 0
- Pyruvate metabolism: 7, 11
- Butanoate metabolism: 6, 5
- Glyoxylate and dicarboxylate metabolism: 6, 2
- Fructose and mannose metabolism: 6, 7
- Amino sugar and nucleotide sugar metabolism: 6, 6
- Arachidonic acid metabolism: 6, 1
- Transport [c, gm]: 6, 0
- One carbon pool by folate: 5, 4
- Fatty acid biosynthesis: 5, 7
- Phenylalanine metabolism: 5, 8
- Pentose and glucuronate interconversions: 5, 1
- Glutathione metabolism: 5, 12
- Galactose metabolism: 5, 2
- Transport [p, m]: 5, 0
- Ubiquinone and other terpenoid-quinone biosynthesis: 4, 1
- Beta-alanine metabolism: 4, 3
- Transport [erm, er]: 4, 0
- C5-branched dibasic acid metabolism: 3, 2
- Nitrogen metabolism: 3, 0
- Transport [m, mm]: 3, 0
- N-glycan biosynthesis: 2, 6
- Cellular response to anaerobic conditions: 2, 1
- Taurine and hypotaurine metabolism: 2, 0
- Biotin metabolism: 1, 0
- Fatty acid degradation: 1, 1
- Glycosylphosphatidylinositol (gpi)-anchor biosynthesis: 1, 1
- Propanoate metabolism: 1, 0
- Vitamin b6 metabolism: 1, 0
- Other: 1, 1
- Superoxide metabolism: 1, 1

Biomass reaction biomass pseudoreaction: 55.3 ATP + 55.3 H2O + lipid + protein + carbohydrate + RNA + DNA + cofactor + ion => 55.3 ADP + biomass + 55.3 H+ + 55.3 phosphate